Ubiquinone and other terpenoid-quinone biosynthesis in Streptococcus agalactiae GB00226
Subsystem of AGORA2 Streptococcus agalactiae GB00226, a genome-scale metabolic model of Streptococcus agalactiae GB00226, version 2.01. It holds 20 reactions and 2 genes.

reaction | equation | compartment | EC | gene rule | PMID
Chorismate pyruvate lyase | chorismate => 4-hydroxybenzoate + Pyruvate | cytosol | 4.1.3.40 | - | -
Hydroxybenzoate octaprenyltransferase | 4-hydroxybenzoate + all-trans-Octaprenyl diphosphate => 3-Octaprenyl-4-hydroxybenzoate + Diphosphate | cytosol | 2.5.1.39 | - | -
Octaprenyl-hydroxybenzoate decarboxylase | 3-Octaprenyl-4-hydroxybenzoate + H+ => 2-Octaprenylphenol + CO2 | cytosol | 4.1.1.- | - | -
2-Octaprenylphenol hydroxylase (anaerobic) | 2-Octaprenylphenol + 2 ATP + 3 H2O + NAD+ => 2-Octaprenyl-6-hydroxyphenol + 2 ADP + 3 H+ + NADH + 2 phosphate | cytosol | - | - | -
2-octaprenyl-6-hydroxyphenol methylase | 2-Octaprenyl-6-hydroxyphenol + S-Adenosyl-L-methionine => 2-Octaprenyl-6-methoxyphenol + S-Adenosyl-L-homocysteine + H+ | cytosol | 2.1.1.222, 2.1.1.64 | - | -
2-octaprenyl-6-methoxyphenol hydroxylase (anaerobic) | 2-Octaprenyl-6-methoxyphenol + 2 ATP + 3 H2O + NAD+ => 2-Octaprenyl-6-methoxy-1,4-benzoquinol + 2 ADP + 3 H+ + NADH + 2 phosphate | cytosol | 1.14.13.- | - | -
2-Octaprenyl-6-methoxy-benzoquinol methylase | 2-Octaprenyl-6-methoxy-1,4-benzoquinol + S-Adenosyl-L-methionine => 2-Octaprenyl-3-methyl-6-methoxy- 1,4-benzoquinol + S-Adenosyl-L-homocysteine + H+ | cytosol | 2.1.1.201 | - | -
2-Octaprenyl-3-methyl-6-methoxy-1,4-benzoquinol hydroxylase (anaerobic) | 2-Octaprenyl-3-methyl-6-methoxy- 1,4-benzoquinol + 2 ATP + 3 H2O + NAD+ => 2-Octaprenyl-3-methyl-5-hydroxy-6-methoxy-1,4-benzoquinol + 2 ADP + 3 H+ + NADH + 2 phosphate | cytosol | 1.14.13.- | - | -
3-Dimethylubiquinonol 3-methyltransferase | 2-Octaprenyl-3-methyl-5-hydroxy-6-methoxy-1,4-benzoquinol + S-Adenosyl-L-methionine => S-Adenosyl-L-homocysteine + H+ + Ubiquinol-8 | cytosol | 2.1.1.64 | - | -
S-adenosylmethione:2-demthylmenaquinone methyltransferase (menaquinone 7), reversed | S-Adenosyl-L-homocysteine + H+ + Menaquinone 7 => 2-Demethylmenaquinone 7 + S-Adenosyl-L-methionine | cytosol | 2.1.1.163 | - | -
1,4-dihydroxy-2-naphthoate polyprenyltransferase | 2-Demethylmenaquinone 7 + CO2 + NADH + Diphosphate => 1,4-Dihydroxy-2-naphthoate + all-trans-Heptaprenyl diphosphate + NAD+ | cytosol | 2.5.1.74 | - | -
1,4-dihydroxy-2-naphthoate octaprenyltransferase (EC 2.5.1.74) | 1,4-Dihydroxy-2-naphthoate + Phytyl diphosphate <=> CO2 + Demethylphylloquinone + H+ + Diphosphate | cytosol | 2.5.1.74 | QOR44_RS08485 | -
1,4-dihydroxy-2-naphthoate octaprenyltransferase | 1,4-Dihydroxy-2-naphthoate + all-trans-Octaprenyl diphosphate => 2-Demethylmenaquinone 8 + CO2 + H+ + Diphosphate | cytosol | - | 1154909.3.1387.peg | -
S-adenosylmethione:2-demthylmenaquinone methyltransferase (menaquinone 8) | 2-Demethylmenaquinone 8 + S-Adenosyl-L-methionine => S-Adenosyl-L-homocysteine + H+ + Menaquinone 8 | cytosol | - | - | -
1,4-dihydroxy-2-naphthoate octaprenyltransferase | 1,4-Dihydroxy-2-naphthoate + H+ + all-trans-Octaprenyl diphosphate => 2-Demethylmenaquinol 8 + CO2 + Diphosphate | cytosol | 2.5.1.74 | QOR44_RS08485 | -
2 succinyl 6 hydroxy 2 4 cyclohexadiene 1 carboxylate synthase | 2-Oxoglutarate + H+ + Isochorismate <=> 2-Succinyl-6-hydroxy-2,4-cyclohexadiene-1-carboxylate + CO2 + Pyruvate | cytosol | 4.2.99.20, 2.2.1.9 | - | -
O-succinylbenzoate-CoA synthase | 2-Succinyl-6-hydroxy-2,4-cyclohexadiene-1-carboxylate => H2O + o-Succinylbenzoate | cytosol | 4.2.1.- | - | -
o-succinylbenzoate-CoA ligase | ATP + CoA + o-Succinylbenzoate => AMP + Diphosphate + O-Succinylbenzoyl-CoA | cytosol | 6.2.1.26 | - | -
naphthoate synthase | O-Succinylbenzoyl-CoA => CoA + 1,4-Dihydroxy-2-naphthoate | cytosol | 4.1.3.36 | - | -
isochorismate synthase | chorismate <=> Isochorismate | cytosol | 5.4.99.6 | - | -